761_or_mb1_mdr_rdr_dp_mb2_lib_bz_fix (JorgeAEP/JorgeEspejel_MasterThesis): genome-scale metabolic model of an organism or community that the file does not name
File 761_or_mb1_mdr_rdr_dp_mb2_lib_bz_fix.xml in the GitHub repository JorgeAEP/JorgeEspejel_MasterThesis.

The model has 2726 reactions, 1795 metabolites and 1368 genes. Metabolites by compartment: cytosol 1125, periplasm 345, extracellular space 325.
The model file names no subsystems; reactions are grouped by the subsystem or pathway that their identifiers have in BiGG, VMH, KEGG or MetaCyc, so a group may be only a fragment of its pathway.

Subsystems (reactions, genes):
- Exchange and demand reactions: 328, 0
- Transport, Inner Membrane: 270, 215
- Transport: 137, 132
- Glycerophospholipid metabolism: 131, 24
- Alternate Carbon Metabolism: 124, 145
- Fatty Acid Metabolism: 122, 7
- Transport, Outer Membrane Porin: 121, 6
- Cofactor and Prosthetic Group Biosynthesis: 114, 119
- Transport, Outer Membrane: 100, 21
- Nucleotide Salvage Pathway: 97, 99
- Inorganic Ion Transport and Metabolism: 70, 67
- Membrane Lipid Metabolism: 54, 22
- PHAs Metabolism: 53, 2
- Cell Envelope Biosynthesis: 43, 41
- Murein Recycling: 35, 37
- Arginine and proline metabolism: 35, 40
- Transport, extracellular: 34, 25
- Transport, ABC system: 30, 41
- Oxidative Phosphorylation: 30, 58
- Purine and Pyrimidine Biosynthesis: 27, 29
- Valine, leucine, and isoleucine metabolism: 22, 36
- Reactions with no subsystem: 22, 22
- Tyrosine, Tryptophan, and Phenylalanine Metabolism: 22, 27
- Glycolysis / Gluconeogenesis: 20, 24
- Alternate Carbon and Nitrogen source, Dipeptide Metabolism: 19, 3
- Methionine Metabolism: 19, 22
- Cysteine Metabolism: 18, 21
- Transport, solvent extrusion: 17, 13
- Threonine and Lysine Metabolism: 17, 25
- Histidine metabolism: 16, 19
- Amino Acid Metabolism: 16, 4
- Pyruvate metabolism: 15, 14
- Butanoate metabolism: 14, 14
- Citric Acid Cycle: 14, 22
- Iron uptake and metabolism: 14, 11
- Murein Biosynthesis: 13, 12
- Folate Metabolism: 13, 18
- Nitrogen metabolism: 13, 13
- Pentose phosphate pathway: 13, 14
- Lipids: 11, 10
- Glycine and Serine Metabolism: 11, 18
- ATP-driven transport: 11, 20
- Xenobiotic tolerance: 11, 7
- Lipopolysaccharide Biosynthesis / Recycling: 11, 9
- Alternate Carbon and Nitrogen source, D Amino acids Metabolism: 10, 2
- Alternate Carbon and Nitrogen source, Amines and Polyamines Metabolism: 10, 7
- Alanine and Aspartate Metabolism: 9, 19
- Amino acids and related molecules: 9, 7
- Aromatic Compounds Degradation, B Ketoadipate pathway: 8, 11
- Lysine metabolism: 8, 9
- Secondary transporters: 8, 3
- Carbohydrates and related molecules: 8, 5
- Sulfur metabolism: 8, 7
- Valine, leucine and isoleucine degradation: 8, 14
- Starch and sucrose metabolism: 8, 5
- Anaplerotic Reactions: 8, 8
- Alternate Carbon, Levulinate Metabolism: 7, 1
- Carbohydrate Metabolism: 7, 6
- Glyoxylate and dicarboxylate metabolism: 7, 17
- Phosphate and sulfur: 7, 1
- Glutamate metabolism: 7, 7
- Tyrosine metabolism: 6, 11
- Aromatic Compounds Degradation, Nicotinic acid pathway: 6, 6
- Methylglyoxal Metabolism: 6, 12
- Fatty Acid Degradation: 6, 7
- Nucleotide Metabolism: 6, 4
- Metabolite Repair: 6, 1
- Glyoxylate Metabolism: 5, 8
- Propanoate metabolism: 5, 4
- Vitamins and Cofactor Biosynthesis: 5, 3
- Transport of unknown mechanism: 5, 0
- Other Amino Acid Metabolism: 5, 7
- Heavy Metal Tolerance: 5, 4
- Glycine, serine and threonine metabolism: 5, 6
- Pyrimidine metabolism: 5, 4
- Central Metabolism: 4, 3
- 4 hydroxyphenylacetate catabolism: 4, 0
- Fructose and mannose metabolism: 4, 3
- Pentose and glucuronate interconversions: 4, 2
- Selenoamino acid metabolism: 4, 2
- Redox Metabolism: 4, 5
- Phenylalanine, tyrosine and tryptophan biosynthesis: 4, 4
- Aromatic Compound degradation: 4, 2
- Nucleotides: 4, 4
- Energy Metabolism: 4, 3
- Alternate Carbon, Ascorbate and Aldarate Metabolism: 4, 3
- Glycolysis: 3, 5
- penicillin breakdown: 3, 1
- Riboflavin metabolism: 3, 2
- Nucleotides and nucleic acids: 3, 2
- Purine metabolism: 3, 4
- Purine metabolism (De novo): 3, 4
- Stickland Reaction: 3, 2
- Glycerolipid metabolism: 3, 9
- Lysine degradation: 3, 2
- Nicotinate and nicotinamide metabolism: 3, 2
- Folate biosynthesis: 3, 3
- Fatty acid activation: 3, 2
- PEP-dependent transporter: 3, 3
- Glutathione metabolism: 3, 7
- Terpenoid backbone biosynthesis: 3, 5
- Fatty acid synthesis: 3, 3
- Vitamin B6 metabolism: 3, 1
- Phenylalanine metabolism: 3, 6
- Cofactor and Prosthetic Group Metabolism: 3, 7
- Lipid Metabolism: 2, 1
- Energy Production and Conversion: 2, 1
- Vitamins & Cofactor Biosynthesis: 2, 2
- Purine synthesis: 2, 1
- Phosphonate and phosphinate metabolism: 2, 1
- TCA cycle: 2, 2
- Tryptophan metabolism: 2, 7
- beta-Alanine metabolism: 2, 3
- Alanine, aspartate and glutamate metabolism: 2, 2
- ROS Detoxification: 2, 4
- Sulfite metabolism: 2, 4
- Fatty acid biosynthesis: 2, 1
- Phenylacetyl-CoA pathway: 2, 4
- Pyrimidine catabolism: 2, 1
- NAD Metabolism: 2, 2
- Membrane bioenergetics: 2, 1
- Galactose metabolism: 2, 1
- Channel-type facilitator: 2, 7
- Biomass and maintenance functions: 2, 2
- Phosphonate and phosphate metabolism: 2, 0
- Inorganic polyphosphates metabolism: 2, 1
- Benzoate degradation: 1, 3
- Urea cycle and metabolism of amino groups: 1, 3
- PHB byosynthesis: 1, 1
- Amino acid metabolism: Valine, Leucine and Isoleucine biosynthesis: 1, 4
- Alternate Carbon, Butanediol Metabolism: 1, 3
- Lysine biosynthesis: 1, 1
- Coenzymes and prosthetic groups: 1, 1
- Ubiquinone Biosynthesis: 1, 1
- Cofactor and Prosthetic Group Biosynthesis, Pantothenate and CoA Biosynthesis: 1, 1
- Urea cycle/amino group metabolism: 1, 1
- Cell Envelope Biosynthesis, Cellulose Metabolism: 1, 0
- Alternate Carbon and Nitrogen source, Nucleotide Metabolism: 1, 1
- Cellulose Metabolism: 1, 1
- Other function: 1, 1
- Carbon metabolism: 1, 2
- Alternate Carbon and Nitrogen source, Ectoine Metabolism: 1, 1
- Methane metabolism: 1, 7
- Vitamin B12 and protoheme metabolism: 1, 1
- Membrane Metabolism: 1, 0
- Putative Transporters: 1, 1
- Amino acid metabolism: Alanine, Aspartate and Glutamate metabolism: 1, 1
- Calvin cycle/Pentose phosphate pathway: 1, 1
- Fatty acid elongation: 1, 3
- L-alpha-aminoadipic acid (L-AAA) biosynthesis: 1, 0
- Alternate Carbon: 1, 1
- Cofactor and Prosthetic Group Biosynthesis, Terpenoid backbone biosynthesis: 1, 1
- Cysteine and methionine metabolism: 1, 0
- Inositol Metabolism: 1, 3
- Other: 1, 0
- NO3 transport: 1, 4
- Aromatic Acid Breakdown: 1, 1
- ORN transport: 1, 1
- aminophosphonate metabolism: 1, 1
- Porphyrin and chlorophyll metabolism: 1, 1
- Gluconeogenesis: 1, 1
- Glyoxylate Biosynthesis: 1, 0
- Aromatic Compounds Degradation, Homogentisate pathway: 1, 2
- Tetrahydrobiopterin: 1, 1
- Pyridoxine Metabolism: 1, 1
- Oxidoreduction of electron transfer metabolites: 1, 1
- Aminosugar metabolism: 1, 1
- Lipopolysaccharide biosynthesis: 1, 1
- UREA CYCLE: 1, 8

Biomass reaction Biomass reaction: 0.000223 10-Formyltetrahydrofolate [cytosol] + 0.513689 L-Alanine [cytosol] + 0.000223 S-Adenosyl-L-methionine [cytosol] + 0.295792 L-Arginine [cytosol] + 0.241055 L-Asparagine [cytosol] + 0.241055 L-Aspartate [cytosol] + 54.1248 ATP [cytosol] + 0.005205 Calcium [cytosol] + 0.005205 Chloride [cytosol] + 0.000576 Coenzyme A [cytosol] + 0.0001 Co2+ [cytosol] + 0.133508 CTP [cytosol] + 0.000709 Copper [cytosol] + 0.09158 L-Cysteine [cytosol] + 0.026166 DATP [cytosol] + 0.027017 DCTP [cytosol] + 0.027017 DGTP [cytosol] + 0.026166 DTTP [cytosol] + 0.000223 Flavin adenine dinucleotide oxidized [cytosol] + 0.006715 Fe2+ [cytosol] + 0.007808 Iron (Fe3+) [cytosol] + 0.26316 L-Glutamine [cytosol] + 0.26316 L-Glutamate [cytosol] + 0.612638 Glycine [cytosol] + 0.215096 GTP [cytosol] + 48.6015 H2O [cytosol] + 0.094738 L-Histidine [cytosol] + 0.290529 L-Isoleucine [cytosol] + 0.195193 Potassium [cytosol] + 0.019456 KDO(2)-lipid IV(A) [periplasm] + 0.450531 L-Leucine [cytosol] + 0.343161 L-Lysine [cytosol] + 0.153686 L-Methionine [cytosol] + 0.008675 Magnesium [cytosol] + 0.000223 5,10-Methylenetetrahydrofolate [cytosol] + 0.000691 Manganese [cytosol] + 0.0001 Menaquinol 8 [cytosol] + 0.013894 Two disacharide linked murein units, pentapeptide crosslinked tetrapeptide (A2pm->D-ala) (middle of chain) [periplasm] + 0.001831 Nicotinamide adenine dinucleotide [cytosol] + 0.000447 Nicotinamide adenine dinucleotide phosphate [cytosol] + 0.017868 Phosphatidylethanolamine (dihexadecanoyl, n-C16:0) [cytosol] + 0.045946 Phosphatidylethanolamine (dihexadecanoyl, n-C16:0) [periplasm] + 0.054154 Phosphatidylethanolamine (dihexadec-9enoyl, n-C16:1) [cytosol] + 0.02106 Phosphatidylethanolamine (dihexadec-9enoyl, n-C16:1) [periplasm] + 0.185265 L-Phenylalanine [cytosol] + 0.000223 Protoheme [cytosol] + 0.221055 L-Proline [cytosol] + 0.000223 Pyridoxal 5'-phosphate [cytosol] + 0.000223 Riboflavin [cytosol] + 0.215792 L-Serine [cytosol] + 0.000223 Siroheme [cytosol] + 0.004338 Sulfate [cytosol] + 0.000223 5,6,7,8-Tetrahydrofolate [cytosol] + 0.000223 Thiamine diphosphate [cytosol] + 0.253687 L-Threonine [cytosol] + 0.056843 L-Tryptophan [cytosol] + 0.137896 L-Tyrosine [cytosol] + 0.144104 UTP [cytosol] + 0.423162 L-Valine [cytosol] + 0.000341 Zinc [cytosol] => 53.95 ADP [cytosol] + 53.95 H+ [cytosol] + 53.9457 Phosphate [cytosol] + 0.773903 Diphosphate [cytosol]